AGORA2 Salmonella enterica subsp enterica serovar Enteritidis str 648901 39 2: Starch and sucrose metabolism
Organism: Salmonella enterica subsp enterica serovar Enteritidis str 648901 39 2
24 reactions and 27 genes.

1. Amylomaltase (maltotriose) (AMALT1), EC 2.4.1.25
   Maltose + maltotriose => D-glucose + Maltotetraose  (cytosol)
   Genes: SEEE1616_RS29575
   MetaNetX MNXR94163

2. beta-glucosidase (methyl-alpha-D-glucoside) (MADGBG), EC 3.2.1.21
   H2O + alpha-Methyl-D-glucoside <=> D-glucose + methanol  (cytosol)
   Genes: SEEE1616_RS30045 or WP_001724762.1
   MetaNetX MNXR94312

3. beta-glucosidase (MBDGBG), EC 3.2.1.21
   H2O + beta-Methylglucoside <=> D-glucose + methanol  (cytosol)
   Genes: WP_001724762.1 or SEEE1616_RS30045
   MetaNetX MNXR94313

4. Sucrose:sucrose 1F-beta-D-fructosyltransferase (S1FBFRCTSLT)
   2 Sucrose <=> 1F-beta-D-Fructosylsucrose + D-glucose  (cytosol)
   Genes: WP_000191404.1 or SEEE1616_RS38445

5. Amylomaltase (maltotetraose) (AMALT2), EC 2.4.1.25
   Maltose + Maltotetraose => D-glucose + maltopentaose  (cytosol)
   Genes: SEEE1616_RS29575
   MetaNetX MNXR94164

6. Amylomaltase (maltopentaose) (AMALT3), EC 2.4.1.25
   Maltose + maltopentaose => D-glucose + Maltohexaose  (cytosol)
   Genes: SEEE1616_RS29575
   MetaNetX MNXR94165

7. Amylomaltase (maltohexaose) (AMALT4), EC 2.4.1.25
   Maltose + Maltohexaose => D-glucose + maltoheptaose  (cytosol)
   Genes: SEEE1616_RS29575
   MetaNetX MNXR94166

8. Maltodextrin phosphorylase (maltoheptaose) (MLTP3), EC 2.4.1.1
   maltoheptaose + phosphate <=> D-Glucose 1-phosphate + Maltohexaose  (cytosol)
   Genes: SEEE1616_RS29570 or WP_000082262.1
   MetaNetX MNXR39736

9. 3 phospho D glyceroyl phosphate alpha D glucose 1 phosphate 6 phosphotransferase (G16BPS)
   3-Phospho-D-glyceroyl phosphate + D-Glucose 1-phosphate <=> 3-Phospho-D-glycerate + Alpha-D-Glucose 1,6-bisphosphate  (cytosol)
   Genes: SEEE1616_RS43600
   MetaNetX MNXR33785

10. Glucose-1-phosphate cytidylyltransferase (EC 2.7.7.33) (G1PCT)
   CTP + D-Glucose 1-phosphate + H+ <=> CDPglucose + Diphosphate  (cytosol)
   Genes: WP_000648783.1 or SEEE1616_RS43250
   MetaNetX MNXR71287

11. Maltodextrin phosphorylase (maltopentaose) (MLTP1), EC 2.4.1.1
   maltopentaose + phosphate <=> D-Glucose 1-phosphate + Maltotetraose  (cytosol)
   Genes: SEEE1616_RS29570 or WP_000082262.1
   MetaNetX MNXR83380

12. Maltodextrin phosphorylase (maltohexaose) (MLTP2), EC 2.4.1.1
   Maltohexaose + phosphate <=> D-Glucose 1-phosphate + maltopentaose  (cytosol)
   Genes: WP_000082262.1 or SEEE1616_RS29570
   MetaNetX MNXR39735

13. 1,4-beta-D-Glucan glucohydrolase (BGLA), EC 3.2.1.21
   cellobiose + H2O => 2 D-glucose  (cytosol)
   Genes: SEEE1616_RS30045 or WP_001724762.1
   MetaNetX MNXR6106

14. beta-glucoside kinase, cellobiose kinase (CELLBK)
   ATP + cellobiose => 6-Phospho-beta-D-glucosyl-(1,4)-D-glucose + ADP + H+  (cytosol)
   Genes: SEEE1616_RS25995 or WP_001257327.1
   MetaNetX MNXR26477

15. glycogen synthase (ADPGlc) (GLCS1), EC 2.4.1.21
   ADP alpha-D-glucoside(2-) => ADP + Glycogen + H+  (cytosol)
   Genes: SEEE1616_RS33470
   MetaNetX MNXR80378

16. glycogen phosphorylase (GLCP)
   Glycogen + phosphate => D-Glucose 1-phosphate  (cytosol)
   Genes: (SEEE1616_RS29570 or WP_000082262.1) or (SEEE1616_RS33465 or WP_000993424.1)
   MetaNetX MNXR93939

17. Alpha-Glucosidase (MALT), EC 3.2.1.20
   H2O + Maltose => 2 D-glucose  (cytosol)
   Genes: WP_001087039.1 or SEEE1616_RS32230
   KEGG R00028; MetaNetX MNXR101350

18. maltose-6-phosphate hydrolase (MALT6PH), EC 3.2.1.122
   H2O + Maltose 6-phosphate => D-Glucose 6-phosphate + D-glucose  (cytosol)
   MetaNetX MNXR93691

19. alpha,alpha-trehalose-phosphate synthase (UDP-forming) (TRE6PS), EC 2.4.1.15
   D-Glucose 6-phosphate + UDPglucose => H+ + alpha,alpha-Trehalose 6-phosphate + UDP  (cytosol)
   Genes: SEEE1616_RS40315
   MetaNetX MNXR69996

20. trehalose-6-phosphate hydrolase (TRE6PH), EC 3.2.1.93
   H2O + alpha,alpha-Trehalose 6-phosphate => D-Glucose 6-phosphate + D-glucose  (cytosol)
   Genes: SEEE1616_RS45245
   MetaNetX MNXR93690

21. trehalose-phosphatase (TRE6PP), EC 3.1.3.12
   H2O + alpha,alpha-Trehalose 6-phosphate => phosphate + Trehalose  (cytosol)
   Genes: SEEE1616_RS40320
   MetaNetX MNXR5121

22. Alpha, Alpha-Trehalase (TREH), EC 3.2.1.28
   H2O + Trehalose => 2 D-glucose  (cytosol)
   Genes: (SEEE1616_RS38715 or WP_000934257.1) or SEEE1616_RS30695
   KEGG R06103; MetaNetX MNXR95163

23. maltose O-acetyltransferase (MALTATr), EC 2.3.1.79
   Acetyl-CoA + Maltose <=> Acetyl-maltose + CoA  (cytosol)
   Genes: SEEE1616_RS31895 or WP_001278793.1
   MetaNetX MNXR3392

24. UDPglucose Pyrophosphohydrolase (UDPGP), EC 3.6.1.45, 3.6.1.8, 3.6.1.9
   H2O + UDPglucose => D-Glucose 1-phosphate + 2 H+ + UMP  (cytosol)
   Genes: SEEE1616_RS31790 or SEEE1616_RS47990
   KEGG R00287; MetaNetX MNXR105070

Genes: SEEE1616_RS29575, SEEE1616_RS30045, WP_001724762.1, SEEE1616_RS25995, WP_001257327.1, SEEE1616_RS43600, WP_000648783.1, SEEE1616_RS43250, SEEE1616_RS29570, WP_000082262.1, SEEE1616_RS33465, WP_000993424.1, SEEE1616_RS33470, WP_001087039.1, SEEE1616_RS32230, SEEE1616_RS31895, WP_001278793.1, WP_000191404.1, SEEE1616_RS38445, SEEE1616_RS45245, SEEE1616_RS40320, SEEE1616_RS40315, SEEE1616_RS38715, WP_000934257.1, SEEE1616_RS30695, SEEE1616_RS31790, SEEE1616_RS47990